One subsystem of Skeletal Muscle ['T1(81439)'] (ACabbia/tissueModels-distance), a genome-scale metabolic model of an organism or community that the file does not name: 19 reactions and 21 genes.
The model file names no subsystems; reactions are grouped by the subsystem or pathway that their identifiers have in BiGG, VMH, KEGG or MetaCyc, so a group may be only a fragment of its pathway.

1. dephospho-CoA kinase, EC 2.7.1.24
   ATP(4-) + 3'-dephospho-CoA(2-) -> ADP(3-) + coenzyme A(4-) + H+  (cytoplasm)
   Genes: HGNC:29932

2. Gamma-glutamylcysteine synthetase, EC 6.3.2.2
   ATP(4-) + L-cysteine + L-glutamate(1-) -> ADP(3-) + L-gamma-glutamyl-L-cysteinate(1-) + H+ + phosphate  (cytoplasm)
   Genes: HGNC:4311 and HGNC:4312

3. glutathione synthetase, EC 6.3.2.3
   ATP(4-) + L-gamma-glutamyl-L-cysteinate(1-) + glycine -> ADP(3-) + glutathionate(1-) + H+ + phosphate  (cytoplasm)
   Genes: HGNC:4624

4. NAD nucleosidase, EC 3.2.2.5, 3.2.2.6, 3.5.1.-
   H2O + NAD(1-) -> ADP-D-ribose(2-) + H+ + nicotinamide  (cytoplasm)

5. pantothenate kinase, EC 2.7.1.33
   ATP(4-) + pantothenic acid -> (R)-4'-phosphonatopantothenate(3-) + ADP(3-) + H+  (cytoplasm)
   Genes: HGNC:15894 or HGNC:19365 or HGNC:19366 or HGNC:8598

6. porphobilinogen synthase, EC 4.2.1.24
   2 5-aminolevulinic acid -> 2 H2O + H+ + porphobilinogen(1-)  (cytoplasm)
   Genes: HGNC:395

7. hydroxymethylbilane synthase, EC 2.5.1.61, 4.3.1.8
   H2O + 4 porphobilinogen(1-) -> preuroporphyrinogen(8-) + 4 ammonium  (cytoplasm)
   Genes: HGNC:4982

8. uroporphyrinogen-III synthase, EC 4.2.1.75
   preuroporphyrinogen(8-) -> H2O + uroporphyrinogen III(8-)  (cytoplasm)
   Genes: HGNC:12592

9. uroporphyrinogen decarboxylase (uroporphyrinogen III), EC 4.1.1.37
   4 H+ + uroporphyrinogen III(8-) -> 4 CO2 + coproporphyrinogen III(4-)  (cytoplasm)
   Genes: HGNC:12591

10. coproporphyrinogen oxidase (O2 required), EC 1.3.3.3
   coproporphyrinogen III(4-) + 2 H+ + dioxygen -> 2 CO2 + 2 H2O + protoporphyrinogen(2-)  (cytoplasm)
   Genes: HGNC:2321

11. phosphopantothenoylcysteine decarboxylase, EC 4.1.1.36
   N-[(R)-4-phosphonatopantothenoyl]-L-cysteinate(3-) + H+ -> CO2 + pantetheine 4'-phosphate(2-)  (cytoplasm)
   Genes: HGNC:28107

12. pyridoxamine kinase, EC 2.7.1.35
   ATP(4-) + pyridoxaminium(1+) -> ADP(3-) + H+ + pyridoxamine 5'-phosphate(1-)  (cytoplasm)
   Genes: HGNC:8819

13. pyridoxine kinase, EC 2.7.1.35
   ATP(4-) + pyridoxine -> ADP(3-) + H+ + pyridoxine 5'-phosphate(2-)  (cytoplasm)
   Genes: HGNC:8819

14. Pyridoxal 5-phosphate phosphatase, EC 3.1.3.74
   H2O + pyridoxal 5'-phosphate(2-) -> phosphate + pyridoxal  (cytoplasm)
   Genes: HGNC:30259

15. riboflavin kinase, EC 2.7.1.26
   ATP(4-) + riboflavin -> ADP(3-) + FMN(3-) + H+  (cytoplasm)
   Genes: HGNC:30324

16. ribosylnicotinamide kinase, EC 2.7.1.22
   ATP(4-) + N-ribosylnicotinamide -> ADP(3-) + H+ + NMN(-)  (cytoplasm)
   Genes: HGNC:26057

17. isopentenyl-diphosphate D-isomerase, EC 5.3.3.2
   isopentenyl diphosphate(3-) <-> prenyl diphosphate(3-)  (cytoplasm)
   Genes: HGNC:23487 or HGNC:5387

18. dimethylallyltranstransferase, EC 2.5.1.1
   prenyl diphosphate(3-) + isopentenyl diphosphate(3-) -> geranyl diphosphate(3-) + diphosphate(3-)  (cytoplasm)
   Genes: HGNC:4249

19. geranyltranstransferase, EC 2.5.1.10
   geranyl diphosphate(3-) + isopentenyl diphosphate(3-) -> 2-trans,6-trans-farnesyl diphosphate(3-) + diphosphate(3-)  (cytoplasm)
   Genes: HGNC:4249

Subsystem: Cofactor and Prosthetic Group Biosynthesis